Cell Envelope Biosynthesis, Cellulose Metabolism in an organism or community that the file does not name
Subsystem of SRR9219958.asm1 (Gibbons-Lab/2021_microbiome_course_data), a genome-scale metabolic model of an organism or community that the file does not name. It holds 3 reactions and 1 gene.
The model file names no subsystems; reactions are grouped by the subsystem or pathway that their identifiers have in BiGG, VMH, KEGG or MetaCyc, so a group may be only a fragment of its pathway.

1. Cellulose synthase  UDP forming (CELLS)
   H2O [cytosol] + 4 UDPglucose [cytosol] => Cellulose (n=4 repeating units) [periplasm] + 4 H+ [cytosol] + 4 UDP [cytosol]

2. Endo 1 4 D glucanase cellolose (CELASEpp)
   Cellulose (n=4 repeating units) + H2O => 2 Cellobiose  (periplasm)

3. Beta glucosidase  periplasmic (BGLApp)
   Cellobiose + H2O => 2 D-Glucose  (periplasm)
   Genes: k141_39_7